butanol and isobutanol biosynthesis (engineered) in an organism or community that the file does not name
Subsystem of GCA_000026225.1 (dienerlab/2026_strain_course), a genome-scale metabolic model of an organism or community that the file does not name. It holds 27 reactions and 21 genes.

reaction | equation | compartment | EC | gene rule | PMID
pyruvate:thiamin diphosphate acetaldehydetransferase (decarboxylating) | H+ + Pyruvate + TPP => CO2 + 2-Hydroxyethyl-ThPP | cytosol | 2.2.1.6 | (CU928158_2_3545 or CU928158_2_3753 or CU928158_2_94 or CU928158_2_945) and CU928158_2_95 | -
Ethanol:NAD+ oxidoreductase | NAD + Ethanol <=> H+ + NADH + Acetaldehyde | cytosol | 1.1.1.1 | CU928158_2_1405 or CU928158_2_1488 or CU928158_2_1617 or CU928158_2_1886 or CU928158_2_3405 or CU928158_2_3656 or CU928158_2_667 | -
(2R,3S)-3-methylmalate:NAD+ oxidoreductase | NAD + D-erythro-3-Methylmalate => CO2 + NADH + 2-Oxobutyrate | cytosol | 1.1.1.85 | CU928158_2_91 | -
Glycerol:NAD+ oxidoreductase | NAD + Glycerol <=> H+ + NADH + D-Glyceraldehyde | cytosol | 1.1.1.1 | CU928158_2_1405 or CU928158_2_1488 or CU928158_2_1617 or CU928158_2_1704 or CU928158_2_1886 or CU928158_2_218 or CU928158_2_2475 or CU928158_2_2540 or CU928158_2_2797 or CU928158_2_2806 or CU928158_2_3405 or CU928158_2_3656 or CU928158_2_667 | -
Retinol:NAD+ oxidoreductase | NAD + Retinol <=> H+ + NADH + Retinal | cytosol | 1.1.1.1 | CU928158_2_1405 or CU928158_2_1488 or CU928158_2_1617 or CU928158_2_1886 or CU928158_2_3405 or CU928158_2_3656 or CU928158_2_667 | -
(R)-Mevalonate:NAD+ oxidoreductase | NADH + Mevaldate => NAD + Mevalonic acid | cytosol | 1.1.1.1 | CU928158_2_1405 or CU928158_2_1488 or CU928158_2_1617 or CU928158_2_1886 or CU928158_2_3405 or CU928158_2_3656 or CU928158_2_667 | -
Propane-1,3-diol:NAD+ 1-oxidoreductase | H+ + NADH + Propanal <=> NAD + Optal | cytosol | 1.1.1.1 | CU928158_2_1405 or CU928158_2_1488 or CU928158_2_1617 or CU928158_2_1886 or CU928158_2_3405 or CU928158_2_3656 or CU928158_2_667 | -
Phenylethylalcohol:NAD+ oxidoreductase | NAD + 2-phenylethanol <=> H+ + NADH + alpha-Tolualdehyde | cytosol | 1.1.1.1 | CU928158_2_1405 or CU928158_2_1488 or CU928158_2_1617 or CU928158_2_1886 or CU928158_2_3405 or CU928158_2_3656 or CU928158_2_667 | -
rxn02527 | H+ + NADH + Butanal <=> NAD + n-Butanol | cytosol | 1.1.1.- | CU928158_2_1617 or CU928158_2_1886 or CU928158_2_1913 or CU928158_2_2805 or CU928158_2_3405 or CU928158_2_3656 or CU928158_2_667 | -
(3S)-3-Methyl-2-oxopentanoate carboxy-lyase | H+ + 3MOP => CO2 + 2-Methylbutanal | cytosol | 4.1.1.72 | - | -
4-Hydroxyphenylethanol:NAD+ oxidoreductase | NAD + Tyrosol <=> H+ + NADH + 4-Hydroxyphenylacetaldehyde | cytosol | 1.1.1.1 | CU928158_2_1405 or CU928158_2_1488 or CU928158_2_1617 or CU928158_2_1886 or CU928158_2_3405 or CU928158_2_3656 or CU928158_2_667 | -
3-Isopropylmalate:NAD+ oxidoreductase | NAD + 3-Isopropylmalate <=> H+ + NADH + 2-isopropyl-3-oxosuccinate | cytosol | 1.1.1.85 | CU928158_2_91 | -
rxn03282 | NAD + 5beta-Cholestane-3alpha,7alpha,26-triol <=> H+ + NADH + 3alpha,7alpha-Dihydroxy-5beta-cholestan-26-al | cytosol | 1.1.1.1 | CU928158_2_1405 or CU928158_2_1488 or CU928158_2_1617 or CU928158_2_1886 or CU928158_2_3405 or CU928158_2_3656 or CU928158_2_667 | -
3,4-Dihydroxyphenylethyleneglycol:NAD+ oxidoreductase | NAD + 3,4-Dihydroxyphenylethyleneglycol <=> H+ + NADH + 3,4-Dihydroxymandelaldehyde | cytosol | 1.1.1.1 | CU928158_2_1405 or CU928158_2_1488 or CU928158_2_1617 or CU928158_2_1886 or CU928158_2_3405 or CU928158_2_3656 or CU928158_2_667 | -
3-Methylbutanol:NAD(P) oxidoreductase | NAD + Isoamyl alcohol <=> H+ + NADH + 3-Methylbutanal | cytosol | 1.1.1.1 | CU928158_2_1405 or CU928158_2_1488 or CU928158_2_1617 or CU928158_2_1886 or CU928158_2_3405 or CU928158_2_3656 or CU928158_2_667 | -
1-hydroxymethylnaphthalene:NAD+ oxidoreductase | NAD + 1-Naphthalenemethanol <=> H+ + NADH + 1-Naphthaldehyde | cytosol | 1.1.1.1 | CU928158_2_1405 or CU928158_2_1488 or CU928158_2_1617 or CU928158_2_1886 or CU928158_2_3405 or CU928158_2_3656 or CU928158_2_667 | -
(2-naphthyl)methanol:NAD+ oxidoreductase | NAD + (2-Naphthyl)methanol <=> H+ + NADH + 2-Naphthaldehyde | cytosol | 1.1.1.1 | CU928158_2_1405 or CU928158_2_1488 or CU928158_2_1617 or CU928158_2_1886 or CU928158_2_3405 or CU928158_2_3656 or CU928158_2_667 | -
Trichloroethanol:NAD+ oxidoreductase | H+ + NADH + Chloral hydrate => H2O + NAD + Trichloroethanol | cytosol | 1.1.1.1 | CU928158_2_1405 or CU928158_2_1488 or CU928158_2_1617 or CU928158_2_1886 or CU928158_2_3405 or CU928158_2_3656 or CU928158_2_667 | -
3-isopropylmalate dehydrogenase | NAD + 3-Isopropylmalate => CO2 + NADH + 4MOP | cytosol | 1.1.1.85 | CU928158_2_91 | -
4-Methyl-2-oxopentanoate decarboxylase | H+ + 4MOP => CO2 + 3-Methylbutanal | cytosol | 4.1.1.72 | - | -
alcophosphamide:NAD+ oxidoreductase | H+ + NADH + Aldophosphamide <=> NAD + Alcophosphamide | cytosol | 1.1.1.1 | CU928158_2_1405 or CU928158_2_1488 or CU928158_2_1617 or CU928158_2_1886 or CU928158_2_3405 or CU928158_2_3656 or CU928158_2_667 | -
2-phenyl-1,3-propanediol monocarbamate:NAD+ oxidoreductase | NAD + 2-Phenyl-1,3-propanediol monocarbamate <=> H+ + NADH + 3-Carbamoyl-2-phenylpropionaldehyde | cytosol | 1.1.1.1 | CU928158_2_1405 or CU928158_2_1488 or CU928158_2_1617 or CU928158_2_1886 or CU928158_2_3405 or CU928158_2_3656 or CU928158_2_667 | -
4-hydroxy-5-phenyltetrahydro-1,3-oxazin-2-one:NAD+ oxidoreductase | NAD + 4-Hydroxy-5-phenyltetrahydro-1,3-oxazin-2-one <=> H+ + NADH + 5-Phenyl-1,3-oxazinane-2,4-dione | cytosol | 1.1.1.1 | CU928158_2_1405 or CU928158_2_1488 or CU928158_2_1617 or CU928158_2_1886 or CU928158_2_3405 or CU928158_2_3656 or CU928158_2_667 | -
3-Methyl-2-oxobutanoate decarboxylase | CO2 + 2-methylpropanal => H+ + 3-Methyl-2-oxobutanoate | cytosol | 4.1.1.72 | - | -
aldehyde dehydrogenase (isobutyl alcohol, NAD) | H+ + NADH + 2-methylpropanal => NAD + Isobutyl alcohol | cytosol | 1.1.1.1 | CU928158_2_1405 or CU928158_2_1488 or CU928158_2_1617 or CU928158_2_1886 or CU928158_2_3405 or CU928158_2_3656 or CU928158_2_667 | -
trans-3-Chloro-2-propene-1-ol:NAD+ oxidoreductase | NAD + trans-3-Chloro-2-propene-1-ol <=> H+ + NADH + 3-Chloroallyl aldehyde | cytosol | 1.1.1.1 | CU928158_2_1405 or CU928158_2_1488 or CU928158_2_1617 or CU928158_2_1886 or CU928158_2_3405 or CU928158_2_3656 or CU928158_2_667 | -
cis-3-Chloro-2-propene-1-ol:NAD+ oxidoreductase | NAD + cis-3-Chloro-2-propene-1-ol <=> H+ + NADH + cis-3-Chloroallyl aldehyde | cytosol | 1.1.1.1 | CU928158_2_1405 or CU928158_2_1488 or CU928158_2_1617 or CU928158_2_1886 or CU928158_2_3405 or CU928158_2_3656 or CU928158_2_667 | -